Tyrosine metabolism in Clostridioides difficile M120
Subsystem of AGORA2 Clostridioides difficile M120, a genome-scale metabolic model of Clostridioides difficile M120, version 2.01. It holds 14 reactions and 39 genes.

1. 3, 4-Dihydroxyphenylethyleneglycol:NAD+ Oxidoreductase (34DHOXPEGOX), EC 1.1.1.1
   3,4-Dihydroxymandelaldehyde + H+ + NADH <=> 3,4-Dihydroxyphenylethyleneglycol + NAD+  (cytosol)
   Genes: CDIFFM120_RS15640 or CDIFFM120_RS16355 or WP_003422425.1 or WP_003423972.1 or CDIFFM120_RS02275 or CDIFFM120_RS12670 or CDIFFM120_RS15850 or CDIFFM120_RS02180

2. 4-hydroxyphenylacetate decarboxylase (4HPHACDC), EC 4.1.1.83
   4-hydroxyphenylacetate => CO2 + p-Cresol  (cytosol)
   Genes: 699035.5.167_39.peg or 699035.5.168_40.peg

3. 2-iminoacetate synthase (2IMZS)
   S-Adenosyl-L-methionine + NADPH + L-tyrosine <=> 5-Deoxyadenosine + H+ + Iminoglycine + L-methionine + NADP+ + p-Cresol  (cytosol)
   Genes: 699035.5.1718.peg or 699035.5.2218.peg

4. 2,4-dihydroxyhept-2-ene-1,7-dioic acid aldolase (DHEDAA), EC 4.1.2.52
   2,4-Dihydroxyhept-2-enedioate => Pyruvate + Succinic semialdehyde  (cytosol)
   Genes: WP_009905672.1

5. Arogenate dehydrogenase (NAD+) (L_AROND), EC 1.3.1.43
   L-Arogenate + NAD+ <=> CO2 + NADH + L-tyrosine  (cytosol)
   Genes: 699035.5.1878_24.peg

6. Tyrosine Transaminase (TYRTA), EC 2.6.1.1, 2.6.1.5, 2.6.1.57, 2.6.1.9
   2-Oxoglutarate + L-tyrosine <=> 3-(4-hydroxyphenyl)pyruvate + L-glutamate  (cytosol)
   Genes: 699035.5.1069_21.peg or 699035.5.119_21.peg or 699035.5.1406_21.peg or 699035.5.1559_20.peg or 699035.5.2313_21.peg or 699035.5.2314_21.peg or 699035.5.2315_21.peg or 699035.5.2316_21.peg or 699035.5.2350_21.peg or 699035.5.2438_16_21.peg or 699035.5.2438_16_21.peg or 699035.5.2553_21.peg or 699035.5.2570_20.peg or 699035.5.2910_16_21.peg or 699035.5.2910_16_21.peg or 699035.5.3386_21.peg or 699035.5.3455_21.peg

7. indolepyruvate ferredoxin oxidoreductase (hydroxyphenylpyvurate) (IOR3), EC 1.2.7.8
   3-(4-hydroxyphenyl)pyruvate + CoA + Oxidized ferredoxin + H+ <=> CO2 + Reduced ferredoxin + 4-Hydroxyphenylacetyl-CoA  (cytosol)

8. phenylacetate-CoA ligase (hydroxyphenylacetate) (PACCOAL2r), EC 6.2.1.-
   4-hydroxyphenylacetate + ATP + CoA <=> AMP + 4-Hydroxyphenylacetyl-CoA + Diphosphate  (cytosol)

9. 3-Maleylpyruvate cis-trans-isomerase (MPTI)
   Maleylpyruvate <=> 3-Fumarylpyruvate  (cytosol)
   Genes: WP_003420114.1 or WP_003417275.1 or KNZ77_RS06590 [WP_009889131.1]

10. prephenate dehydrogenase (PPND), EC 1.3.1.12
   NAD+ + Prephenate => 3-(4-hydroxyphenyl)pyruvate + CO2 + NADH  (cytosol)
   Genes: 699035.5.1878_24.peg

11. PrephenateNADP+ oxidoreductase(decarboxylating) (PPND2), EC 1.3.1.13
   NADP+ + Prephenate => 3-(4-hydroxyphenyl)pyruvate + CO2 + NADPH  (cytosol)
   Genes: CDIFFM120_RS10100

12. ATP:[protein]-L-tyrosine O-phosphotransferase (receptor-type) (PTPT)
   ATP + H+ + Protein tyrosine <=> Protein Tyrosine Phosphate + ADP  (cytosol)
   Genes: WP_009905772.1 or WP_003420466.1

13. Catechol O-Methyltransferase (RE2124C), EC 2.1.1.6
   S-Adenosyl-L-methionine + Tyramine => N-methyltyraminium + S-Adenosyl-L-homocysteine + H+  (cytosol)
   Genes: CDIFFM120_RS17920

14. Aldehyde Oxidase Tyrosine Metabolism (r0559), EC 1.2.3.1
   2,5-dihydroxybenzoate + Hydrogen peroxide + H+ <=> Gentisate aldehyde + H2O + O2  (cytosol)
   Genes: WP_003424423.1 or WP_003424352.1 or WP_003424365.1

Genes: 699035.5.1718.peg, 699035.5.2218.peg, CDIFFM120_RS15640, CDIFFM120_RS16355, WP_003422425.1, WP_003423972.1, CDIFFM120_RS02275, CDIFFM120_RS12670, CDIFFM120_RS15850, CDIFFM120_RS02180, 699035.5.167_39.peg, 699035.5.168_40.peg, WP_009905672.1, 699035.5.1878_24.peg, WP_003420114.1, WP_003417275.1, KNZ77_RS06590, CDIFFM120_RS10100, WP_009905772.1, WP_003420466.1, CDIFFM120_RS17920, 699035.5.1069_21.peg, 699035.5.119_21.peg, 699035.5.1406_21.peg, 699035.5.1559_20.peg, 699035.5.2313_21.peg, 699035.5.2314_21.peg, 699035.5.2315_21.peg, 699035.5.2316_21.peg, 699035.5.2350_21.peg, 699035.5.2438_16_21.peg, 699035.5.2553_21.peg, 699035.5.2570_20.peg, 699035.5.2910_16_21.peg, 699035.5.3386_21.peg, 699035.5.3455_21.peg, WP_003424423.1, WP_003424352.1, WP_003424365.1